# Aminobenzoate degradation - Microbacterium sp. XT11
KEGG pathway mix00627
Organism: Microbacterium sp. XT11 (Prokaryotes > Bacteria > Actinomycetota > Microbacterium)
Genes are placed on KEGG's reference pathway by orthology. The organism may not use every step.
Only part of this genome's gene assignments is listed here.
Class: Metabolism > Xenobiotics biodegradation and metabolism

Reactions
  Benzoyl phosphate => Benzoate. Benzoyl phosphate + H2O <=> Benzoate + Orthophosphate (R01421, EC 3.6.1.7). Catalysed by acylphosphatase: AB663_002421.
  Phenol => Catechol. Phenol + Oxygen + NADPH + H+ <=> Catechol + NADP+ + H2O (R00815, EC 1.14.13.7). Catalysed by phenol 2-monooxygenase (NADPH): AB663_001719.
  Crotonoyl-CoA => (S)-3-Hydroxybutanoyl-CoA. (S)-3-Hydroxybutanoyl-CoA <=> Crotonoyl-CoA + H2O (R03026, EC 4.2.1.17). Catalysed by enoyl-CoA hydratase: AB663_000399.
  Benzamide => Benzoate. Benzamide + H2O <=> Benzoate + Ammonia (R05590, EC 3.5.1.4). Catalysed by amidase: AB663_000274.
